UMP biosynthesis III in an organism or community that the file does not name
Subsystem of output_orthofinder_from_LF82 (PaulineGHG/aucomana), a genome-scale metabolic model of an organism or community that the file does not name. It holds 5 reactions and 7 genes.

- 2 ATP + hydrogencarbonate + L-glutamine + H2O -> L-glutamate + carbamoyl phosphate + 2 ADP + phosphate + 2 H+ in the cytosol. Carbamoyl-phosphate synthase, encoded by (UTI89_C0036) or (UTI89_C0037).
- L-aspartate + carbamoyl phosphate <-> H+ + phosphate + N-carbamoyl-L-aspartate in the cytosol. Aspartate carbamoyltransferase, encoded by (UTI89_C4851) or (UTI89_C4850).
- (S)-dihydroorotate + H2O <-> H+ + N-carbamoyl-L-aspartate in the cytosol. Dihydroorotase, encoded by UTI89_C1187.
- orotidine 5'-phosphate + diphosphate <-> 5-phospho-α-D-ribose 1-diphosphate + orotate in the cytosol. Orotate phosphoribosyltransferase, encoded by UTI89_C4186.
- H+ + orotidine 5'-phosphate -> CO2 + UMP in the cytosol. Orotidine 5'-phosphate decarboxylase, encoded by UTI89_C1552.